Lysine metabolism in Homo sapiens
Subsystem of blankName (saracardoso/Metabolic_Models), a genome-scale metabolic model of Homo sapiens. It holds 37 reactions and 46 genes.

reaction | equation | compartment | EC | gene rule | PMID
MAR04239 | 2-oxoadipate + CoA + NAD+ → CO2 + glutaryl-CoA + NADH | mitochondria | 1.2.4.2 | DLD and OGDH and DLST | 10676873
Acyl Coenzyme A Dehydrogenase for Glutaryl Coenzyme A, Forming Trans-Delta-2-Glutaryl Coenzyme A | FAD + glutaryl-CoA → FADH2 + Trans-Delta-2-Glutaryl Coenzyme A | mitochondria | - | - | 16573641, 18348873, 16111821
Acyl Coenzyme A Dehydrogenase for Glutaryl Coenzyme A, Forming 3-Hydroxy-Glutaryl Coenzyme A | H2O + Trans-Delta-2-Glutaryl Coenzyme A → 3-Hydroxy-Glutaryl Coenzyme A | mitochondria | - | - | 16573641, 18348873, 16111821
Formation of 3-Hydroxy-Glutarate | H2O + 3-Hydroxy-Glutaryl Coenzyme A → CoA + H+ + 3-Hydroxy-Glutarate | mitochondria | - | - | 16573641, 18348873, 16111821
Formation of Glutaconyl Coenzyme A | FAD + glutaryl-CoA → FADH2 + Glutaconyl Coenzyme A | mitochondria | - | - | 16573641, 18348873, 16111821, 15922108 Closed in the default model.
Formation of Glutaconic Acid | H2O + Glutaconyl Coenzyme A → CoA + H+ + Glutaconate | mitochondria | - | - | 16573641, 18348873, 16111821, 15922108 Closed in the default model.
MAR04596 | 2-oxoadipate + glutamate → AKG + L-2-aminoadipate | cytosol | 2.6.1.39 | AADAT | 8087205 Closed in the default model.
MAR06979 | AKG + N6,N6,N6-trimethyl-L-lysine + O2 → 3-hydroxy-N6,N6,N6-trimethyl-L-lysine + CO2 + succinate | cytosol | 1.14.11.8 | TMLHE | -
MAR06980 | 3-hydroxy-N6,N6,N6-trimethyl-L-lysine + H+ → 4-trimethylammoniobutanal + glycine | cytosol | 2.1.2.1 | SHMT2 | -
MAR06981 | 4-trimethylammoniobutanal + H2O + NAD+ → gamma-butyrobetaine + 2 H+ + NADH | cytosol | 1.2.1.47 | ALDH9A1 | -
MAR06982 | AKG + gamma-butyrobetaine + O2 → CO2 + L-carnitine + succinate | cytosol | 1.4.11.1 | BBOX1 | - Closed in the default model.
MAR04599 | 2-oxoadipate + H+ + lipoamide → CO2 + S-glutaryldihydrolipoamide | mitochondria | 1.2.4.2 | OGDH or DHTKD1 or OGDHL | 10676873
MAR06415 | CoA + S-glutaryldihydrolipoamide → dihydrolipoamide + glutaryl-CoA | mitochondria | 2.3.1.61 | DLST | 9620315
MAR04740 | 1-piperideine-6-carboxylate + H+ + H2O → 2-aminoadipate 6-semialdehyde | cytosol | 1.14.17.1 | - | 3443096, 3443096, 7759508, 7759508, 9763470, 3443096, 7759508, 3443096, 9763470, 7759508, 3443096, 9763470, 7759508, 9763470, 3443096, 9763470, 7759508, 3443096, 3443096, 9763470, 7759508, 9763470, 7759508, 3443096, 9763470, 7759508, 3443096, 9763470, 7759508, 9763470 Closed in the default model.
MAR04737 | 2-aminoadipate 6-semialdehyde + H2O + NAD+ → 2 H+ + L-2-aminoadipate + NADH | cytosol | 1.2.1.31 | ALDH7A1 | 2160277
MAR08017 | H2O + lysine + O2 → 6-amino-2-oxohexanoate + H+ + H2O2 + NH3 | peroxisome | - | - | -
MAR08018 | 6-amino-2-oxohexanoate → delta1-piperideine-2-carboxylate + H2O | peroxisome | - | - | -
MAR08019 | delta1-piperideine-2-carboxylate + H+ + NADH → L-pipecolate + NAD+ | peroxisome | - | - | -
MAR08021 | L-pipecolate + O2 → 1-piperideine-6-carboxylate + H+ + H2O2 | peroxisome | 1.5.3.1, 1.5.3.7 | PIPOX | - Closed in the default model.
MAR08025 | [protein]-L-lysine + SAM → H+ + histone-N6-methyl-L-lysine + SAH | nucleus | 2.1.1.43 | (KMT2C and KMT2B) or (KMT2C and KMT2D) or KMT2E or SETD1A or SUV39H1 or DOT1L or EZH2 or EZH1 or NSD2 or KMT5B or ASH1L or KMT2A or KMT5C or SETDB2 or SETD1B or SETDB1 or SETD7 or NSD3 or SUV39H2 or NSD1 or SETMAR or EHMT1 or SETD2 or KMT5A or EHMT2 | -
MAR08026 | histone-N6-methyl-L-lysine + SAM → [protein]-N6,N6-dimethyl-L-lysine + H+ + SAH | nucleus | 2.1.1.43 | (KMT2C and KMT2B) or (KMT2C and KMT2D) or KMT2E or SETD1A or SUV39H1 or DOT1L or EZH2 or EZH1 or NSD2 or KMT5B or ASH1L or KMT2A or KMT5C or SETDB2 or SETD1B or SETDB1 or SETD7 or NSD3 or SUV39H2 or NSD1 or SETMAR or EHMT1 or SETD2 or KMT5A or EHMT2 | -
MAR08027 | [protein]-N6,N6-dimethyl-L-lysine + SAM → [protein]-N6,N6,N6-trimethyl-L-lysine + H+ + SAH | nucleus | 2.1.1.43 | (KMT2C and KMT2B) or (KMT2C and KMT2D) or KMT2E or SETD1A or SUV39H1 or DOT1L or EZH2 or EZH1 or NSD2 or KMT5B or ASH1L or KMT2A or KMT5C or SETDB2 or SETD1B or SETDB1 or SETD7 or NSD3 or SUV39H2 or NSD1 or SETMAR or EHMT1 or SETD2 or KMT5A or EHMT2 | -
MAR08029 | [protein]-N6,N6,N6-trimethyl-L-lysine + H2O → H+ + N6,N6,N6-trimethyl-L-lysine + [protein] | endoplasmic reticulum | 3.4.21.89, 3.4.-.- | SPCS1 and SPCS2 and SPCS3 and SEC11A and SEC11C | -
Hydroxylation of 2-Oxoadipate | 2-oxoadipate + H+ + NADH → NAD+ + 2-Hydroxyadipic Acid | cytosol | 1.1.1.172 | - | 21962087 Closed in the default model.
Hydrolysis of Acetyl-Lysine | H2O + Acetyl-L-Lysine → acetate + lysine | cytosol | 3.5.1.17 | - | 21962087 Closed in the default model.
MAR06974 | [protein] + lysine → [protein]-L-lysine + H2O | cytosol | - | - | -
MAR06975 | [protein]-L-lysine + SAM → [protein]-N6-methyl-L-lysine + H+ + SAH | cytosol | 2.1.1.43 | (KMT2C and KMT2B) or (KMT2C and KMT2D) or KMT2E or SETD1A or SUV39H1 or DOT1L or NSD2 or KMT5B or ASH1L or KMT2A or KMT5C or SETDB2 or SETD1B or SETDB1 or SETD7 or NSD3 or SUV39H2 or NSD1 or SETMAR or EHMT1 or SETD2 or KMT5A or SMYD3 or EHMT2 | -
MAR06976 | [protein]-N6-methyl-L-lysine + SAM → [protein]-N6,N6-dimethyl-L-lysine + H+ + SAH | cytosol | 2.1.1.43 | (KMT2C and KMT2B) or (KMT2C and KMT2D) or KMT2E or SETD1A or SUV39H1 or DOT1L or NSD2 or KMT5B or ASH1L or KMT2A or KMT5C or SETDB2 or SETD1B or SETDB1 or SETD7 or NSD3 or SUV39H2 or NSD1 or SETMAR or EHMT1 or SETD2 or KMT5A or SMYD3 or EHMT2 | -
MAR06977 | [protein]-N6,N6-dimethyl-L-lysine + SAM → [protein]-N6,N6,N6-trimethyl-L-lysine + H+ + SAH | cytosol | 2.1.1.43 | (KMT2C and KMT2B) or (KMT2C and KMT2D) or KMT2E or SETD1A or SUV39H1 or DOT1L or NSD2 or KMT5B or ASH1L or KMT2A or KMT5C or SETDB2 or SETD1B or SETDB1 or SETD7 or NSD3 or SUV39H2 or NSD1 or SETMAR or EHMT1 or SETD2 or KMT5A or SMYD3 or EHMT2 | -
MAR06978 | [protein]-N6,N6,N6-trimethyl-L-lysine + H2O → [protein] + H+ + N6,N6,N6-trimethyl-L-lysine | cytosol | 3.4.21.89, 3.4.-.- | SPCS1 and SPCS2 and SPCS3 and SEC11A and SEC11C | -
Formation of Homocitrulline | carbamoyl-phosphate + lysine ⇌ H+ + Pi + Homocitrulline | cytosol | 2.1.3.8 | - | 21962087
Acetylation of Lysine | acetyl-CoA + lysine → CoA + H+ + Acetyl-L-Lysine | mitochondria | - | - | 21962087 Closed in the default model.
MAR04288 | AKG + H+ + lysine + NADPH → H2O + NADP+ + saccharopine | mitochondria | 1.5.1.8 | AASS | - Closed in the default model.
MAR04667 | H2O + NAD+ + saccharopine → 2-aminoadipate 6-semialdehyde + glutamate + H+ + NADH | mitochondria | 1.5.1.9 | AASS or SCCPDH | 235294, 4774398 Closed in the default model.
MAR04739 | 2-aminoadipate 6-semialdehyde + H2O + NAD+ → 2 H+ + L-2-aminoadipate + NADH | mitochondria | 1.2.1.31 | ALDH7A1 | - Closed in the default model.
MAR04597 | 2-oxoadipate + glutamate ⇌ AKG + L-2-aminoadipate | mitochondria | 2.6.1.39 | AADAT | 8087205
MAR04668 | H2O + NADP+ + saccharopine → 2-aminoadipate 6-semialdehyde + glutamate + H+ + NADPH | mitochondria | 1.5.1.10 | AASS | 2117549 Closed in the default model.

Genes: DLD, OGDH, DLST, AASS, AADAT, DHTKD1, OGDHL, SCCPDH, ALDH7A1, KMT2C, KMT2B, KMT2D, KMT2E, SETD1A, SUV39H1, DOT1L, NSD2, KMT5B, ASH1L, KMT2A, KMT5C, SETDB2, SETD1B, SETDB1, SETD7, NSD3, SUV39H2, NSD1, SETMAR, EHMT1, SETD2, KMT5A, SMYD3, EHMT2, SPCS1, SPCS2, SPCS3, SEC11A, SEC11C, TMLHE, SHMT2, ALDH9A1, BBOX1, PIPOX, EZH2, EZH1